Lactobacillus acidophilus strain MN-BM-F01 (Tjmoutinho/Lactobacillus): Fatty acid biosynthesis
Organism: Lactobacillus acidophilus
18 reactions and 4 genes.
The model file names no subsystems; reactions are grouped by the subsystem or pathway that their identifiers have in BiGG, VMH, KEGG or MetaCyc, so a group may be only a fragment of its pathway.

1. Dodecanoyl-[acyl-carrier protein]:malonyl-CoA C-acyltransferase(decarboxylating, oxoacyl- and enoyl-reducing) (rxn05324_c), EC 1.3.1.9, 2.3.1.86
   NADH + 2 H+ + (2E)-Dodecenoyl-[acp] => NAD + Dodecanoyl-ACP  (cytosol)
   Genes: 1579__SBML_DOT!SBML_DOT__peg_._867

2. dodecanoyl-[acyl-carrier-protein]:malonyl-[acyl-carrier-protein] C-acyltransferase (decarboxylating) (rxn05345_c), EC 2.3.1.179, 2.3.1.180, 2.3.1.41
   Dodecanoyl-ACP + Malonyl-acyl-carrierprotein- => CO2 + 3-oxotetradecanoyl-acp + ACP  (cytosol)
   Genes: 1579__SBML_DOT!SBML_DOT__peg_._857 and 1579__SBML_DOT!SBML_DOT__peg_._861

3. [Acyl-carrier-protein] acetyltransferase (rxn05458_c)
   CoA + H+ + hexadecanoyl-acp <=> Palmitoyl-CoA + ACP  (cytosol)
   Genes: 1579__SBML_DOT!SBML_DOT__peg_._859

4. Malonyl-CoA:[acyl-carrier-protein] S-malonyltransferase (rxn05465_c), EC 2.3.1.39, 2.3.1.85, 2.3.1.86
   H+ + Malonyl-CoA + ACP <=> CoA + Malonyl-acyl-carrierprotein-  (cytosol)
   Genes: 1579__SBML_DOT!SBML_DOT__peg_._859

5. butyryl-[acyl-carrier protein]:malonyl-[acyl-carrier-protein] C-acyltransferase (decarboxylating) (rxn05346_c), EC 2.3.1.179, 2.3.1.180, 2.3.1.41
   Butyryl-ACP + Malonyl-acyl-carrierprotein- => CO2 + 3-Oxohexanoyl-[acp] + ACP  (cytosol)
   Genes: 1579__SBML_DOT!SBML_DOT__peg_._857 and 1579__SBML_DOT!SBML_DOT__peg_._861

6. acetyl-CoA:[acyl-carrier-protein] S-acetyltransferase (rxn05349_c), EC 2.3.1.179, 2.3.1.180, 2.3.1.38
   Acetyl-CoA + ACP <=> CoA + Acetyl-ACP  (cytosol)
   Genes: 1579__SBML_DOT!SBML_DOT__peg_._857 and 1579__SBML_DOT!SBML_DOT__peg_._861

7. Acyl-[acyl-carrier-protein]:malonyl-[acyl-carrier-protein] C-acyltransferase (decarboxylating) (rxn05347_c), EC 2.3.1.179, 2.3.1.180, 2.3.1.41
   Malonyl-acyl-carrierprotein- + Acetyl-ACP => CO2 + Acetoacetyl-ACP + ACP  (cytosol)
   Genes: 1579__SBML_DOT!SBML_DOT__peg_._857 and 1579__SBML_DOT!SBML_DOT__peg_._861

8. hexanoyl-[acyl-carrier protein]:malonyl-[acyl-carrier-protein] C-acyltransferase (decarboxylating) (rxn05350_c), EC 2.3.1.179, 2.3.1.180, 2.3.1.41
   H+ + Hexanoyl-ACP + Malonyl-acyl-carrierprotein- => CO2 + 3-oxooctanoyl-acp + ACP  (cytosol)
   Genes: 1579__SBML_DOT!SBML_DOT__peg_._857 and 1579__SBML_DOT!SBML_DOT__peg_._861

9. Decanoyl-[acyl-carrier protein]:malonyl-[acyl-carrier-protein] C-acyltransferase (decarboxylating) (rxn05348_c), EC 2.3.1.179, 2.3.1.180, 2.3.1.41
   Decanoyl-ACP + Malonyl-acyl-carrierprotein- => CO2 + 3-oxododecanoyl-acp + ACP  (cytosol)
   Genes: 1579__SBML_DOT!SBML_DOT__peg_._857 and 1579__SBML_DOT!SBML_DOT__peg_._861

10. Tetradecanoyl-[acyl-carrier protein]:malonyl-[acyl-carrier-protein] C-acyltransferase (decarboxylating) (rxn05344_c), EC 2.3.1.179, 2.3.1.180, 2.3.1.41
   Myristoyl-ACP + Malonyl-acyl-carrierprotein- => CO2 + 3-oxohexadecanoyl-acp + ACP  (cytosol)
   Genes: 1579__SBML_DOT!SBML_DOT__peg_._857 and 1579__SBML_DOT!SBML_DOT__peg_._861

11. Octanoyl-[acyl-carrier protein]:malonyl-[acyl-carrier-protein] C-acyltransferase (decarboxylating) (rxn05343_c), EC 2.3.1.179, 2.3.1.180, 2.3.1.41
   Octanoyl-ACP + Malonyl-acyl-carrierprotein- => CO2 + 3-oxodecanoyl-acp + ACP  (cytosol)
   Genes: 1579__SBML_DOT!SBML_DOT__peg_._857 and 1579__SBML_DOT!SBML_DOT__peg_._861

12. Decanoyl-[acyl-carrier protein]:malonyl-CoA C-acyltransferase(decarboxylating, oxoacyl- and enoyl-reducing) (rxn05327_c), EC 1.3.1.9, 2.3.1.86
   NADH + 2 H+ + (2E)-Decenoyl-[acp] => NAD + Decanoyl-ACP  (cytosol)
   Genes: 1579__SBML_DOT!SBML_DOT__peg_._867

13. Butyryl-[acyl-carrier protein]:malonyl-CoA C-acyltransferase(decarboxylating, oxoacyl- and enoyl-reducing) (rxn05322_c), EC 1.3.1.9, 2.3.1.86
   NADH + 2 H+ + But-2-enoyl-[acyl-carrier protein] => NAD + Butyryl-ACP  (cytosol)
   Genes: 1579__SBML_DOT!SBML_DOT__peg_._867

14. rxn07579 (rxn07579_c), EC 1.3.1.-, 1.3.1.9
   NADH + H+ + (2E)-Octadecenoyl-[acp] <=> NAD + Stearoyl-[acyl-carrier protein]  (cytosol)
   Genes: 1579__SBML_DOT!SBML_DOT__peg_._867

15. Octanoyl-[acyl-carrier protein]:malonyl-CoA C-acyltransferase(decarboxylating, oxoacyl- and enoyl-reducing) (rxn05325_c), EC 1.3.1.9, 2.3.1.86
   NADH + H+ + (2E)-Octenoyl-[acp] => NAD + Octanoyl-ACP  (cytosol)
   Genes: 1579__SBML_DOT!SBML_DOT__peg_._867

16. Hexadecanoyl-[acyl-carrier protein]:malonyl-CoA C-acyltransferase(decarboxylating, oxoacyl- and enoyl-reducing) (rxn05328_c), EC 1.3.1.9, 2.3.1.86
   NADH + H+ + (2E)-Hexadecenoyl-[acp] => NAD + hexadecanoyl-acp  (cytosol)
   Genes: 1579__SBML_DOT!SBML_DOT__peg_._867

17. Tetradecanoyl-[acyl-carrier protein]:malonyl-CoA C-acyltransferase(decarboxylating, oxoacyl- and enoyl-reducing) (rxn05323_c), EC 1.3.1.9, 2.3.1.86
   NADH + 2 H+ + (2E)-Tetradecenoyl-[acp] => NAD + Myristoyl-ACP  (cytosol)
   Genes: 1579__SBML_DOT!SBML_DOT__peg_._867

18. Hexanoyl-[acyl-carrier protein]:malonyl-CoA C-acyltransferase(decarboxylating, oxoacyl- and enoyl-reducing) (rxn05326_c), EC 1.3.1.9, 2.3.1.86
   NADH + H+ + (2E)-Hexenoyl-[acp] => NAD + Hexanoyl-ACP  (cytosol)
   Genes: 1579__SBML_DOT!SBML_DOT__peg_._867

Genes: 1579__SBML_DOT!SBML_DOT__peg_._857, 1579__SBML_DOT!SBML_DOT__peg_._861, 1579__SBML_DOT!SBML_DOT__peg_._867, 1579__SBML_DOT!SBML_DOT__peg_._859